Pathway: Sulfur relay system - Helicobacter pylori Aklavik86
KEGG pathway hpyk04122
Organism: Helicobacter pylori Aklavik86 (Prokaryotes > Bacteria > Campylobacterota > Helicobacter)
Genes are placed on KEGG's reference pathway by orthology. The organism may not use every step.
Class: Genetic Information Processing > Folding, sorting and degradation

Genes:
  HPAKL86_01685: cysteine desulfurase [K04487; EC 2.8.1.7]
  HPAKL86_07015: argininosuccinate synthase [K00566; EC 2.8.1.13]
  mnmA (HPAKL86_07080): tRNA-specific 2-thiouridylase MnmA [K00566; EC 2.8.1.13]
  moaA (HPAKL86_05055): molybdenum cofactor biosynthesis protein [K03639; EC 4.1.99.22]
